Pathway: Metabolic pathways - Pseudomonas synxantha LBUM223 (part 7 of 10)
KEGG pathway pfb01100
Organism: Pseudomonas synxantha LBUM223 (Prokaryotes > Bacteria > other Gammaproteobacteria > Pseudomonas)
The steps and any description are KEGG's general ones. This genome's genes are matched to them by orthology.

Further reactions
* Ammonia <=> L-Glutamine. ATP + L-Glutamate + Ammonia <=> ADP + Orthophosphate + L-Glutamine (R00253, EC 6.3.1.2). Catalysed by glutamine synthetase: VO64_0799, VO64_2733, VO64_2734, VO64_3424, VO64_4652, VO64_5341.
* L-Aspartate 4-semialdehyde <=> L-2,4-Diaminobutanoate. L-Glutamate + L-Aspartate 4-semialdehyde <=> 2-Oxoglutarate + L-2,4-Diaminobutanoate (R06977, EC 2.6.1.76). Catalysed by diaminobutyrate-2-oxoglutarate transaminase: VO64_3218, VO64_5156.
* Propanoyl-CoA <=> Propenoyl-CoA. Electron-transferring flavoprotein + Propanoyl-CoA <=> Reduced electron-transferring flavoprotein + Propenoyl-CoA (R04432, EC 1.3.8.1). Catalysed by butyryl-CoA dehydrogenase: VO64_0262.
* 3-Oxopropanoate <=> Acetyl-CoA. 3-Oxopropanoate + CoA + NAD+ <=> Acetyl-CoA + CO2 + NADH + H+ (R00705, EC 1.2.1.18, 1.2.1.27). Catalysed by malonate-semialdehyde dehydrogenase (acetylating) / methylmalonate-semialdehyde dehydrogenase: VO64_2044, VO64_3751, VO64_5498.
* 3-Oxopropanoate <=> Acetyl-CoA. 3-Oxopropanoate + CoA + NADP+ <=> Acetyl-CoA + CO2 + NADPH + H+ (R00706, EC 1.2.1.18). Catalysed by malonate-semialdehyde dehydrogenase (acetylating) / methylmalonate-semialdehyde dehydrogenase: VO64_2044, VO64_3751, VO64_5498.
* Reduced FMN <=> FMN. Reduced FMN + NAD+ <=> FMN + NADH + H+ (R05705, EC 1.5.1.36). Catalysed by 4-hydroxyphenylacetate 3-hydroxylase, reductase component: VO64_1114.
* Acetoacetate <=> (R)-3-Hydroxybutanoate. (R)-3-Hydroxybutanoate + NAD+ <=> Acetoacetate + NADH + H+ (R01361, EC 1.1.1.30). Catalysed by 3-hydroxybutyrate dehydrogenase: VO64_0721.
* 3-Aminopropanal <=> beta-Alanine. 3-Aminopropanal + NAD+ + H2O <=> beta-Alanine + NADH + H+ (R00904, EC 1.2.1.3). Catalysed by aldehyde dehydrogenase (NAD+): VO64_0317, VO64_1158.
* 8-Amino-7-(carboxyamino)nonanoate <=> Dethiobiotin. 8-Amino-7-(carboxyamino)nonanoate + ATP <=> Dethiobiotin + ADP + Orthophosphate (R12934, EC 6.3.3.3). Catalysed by dethiobiotin synthetase: VO64_2499.
* CDP-4-dehydro-6-deoxy-D-glucose <=> CDP-4-dehydro-3,6-dideoxy-D-glucose. CDP-4-dehydro-3,6-dideoxy-D-glucose + NAD+ + H2O <=> CDP-4-dehydro-6-deoxy-D-glucose + NADH + H+ (R03391, EC 1.17.1.1). Catalysed by CDP-4-dehydro-6-deoxyglucose reductase, E3: VO64_2779.
* CDP-4-dehydro-6-deoxy-D-glucose <=> CDP-4-dehydro-3,6-dideoxy-D-glucose. CDP-4-dehydro-3,6-dideoxy-D-glucose + NADP+ + H2O <=> CDP-4-dehydro-6-deoxy-D-glucose + NADPH + H+ (R03392, EC 1.17.1.1). Catalysed by CDP-4-dehydro-6-deoxyglucose reductase, E3: VO64_2779.
* 1D-myo-Inositol 3-phosphate <=> myo-Inositol. 1D-myo-Inositol 3-phosphate + H2O <=> myo-Inositol + Orthophosphate (R01187, EC 3.1.3.25). Catalysed by myo-inositol-1(or 4)-monophosphatase: VO64_1954.
* L-Arginine <=> Agmatine. L-Arginine <=> Agmatine + CO2 (R00566, EC 4.1.1.19). Catalysed by arginine decarboxylase: VO64_5736; arginine decarboxylase: VO64_3700.
* 5-Hydroxy-L-tryptophan <=> Serotonin. 5-Hydroxy-L-tryptophan <=> Serotonin + CO2 (R02701, EC 4.1.1.28). Catalysed by aromatic-L-amino-acid/L-tryptophan decarboxylase: VO64_4209.
* (S)-Malate <=> Pyruvate + CO2. (S)-Malate + NADP+ <=> Pyruvate + CO2 + NADPH + H+ (R00216, EC 1.1.1.40). Catalysed by malate dehydrogenase (oxaloacetate-decarboxylating)(NADP+): VO64_3482.
* D-Galactose <=> alpha-D-Galactose (R10619, EC 5.1.3.3). Catalysed by aldose 1-epimerase: VO64_5549.
* sn-Glycerol 3-phosphate <=> 1-Acyl-sn-glycerol 3-phosphate. sn-Glycerol 3-phosphate + Acyl-CoA <=> 1-Acyl-sn-glycerol 3-phosphate + CoA (R00851, EC 2.3.1.15). Catalysed by glycerol-3-phosphate O-acyltransferase: VO64_4413.
* 1-Acyl-sn-glycerol 3-phosphate <=> Phosphatidate. Phosphatidate + CoA <=> 1-Acyl-sn-glycerol 3-phosphate + Acyl-CoA (R02241, EC 2.3.1.51). Catalysed by 1-acyl-sn-glycerol-3-phosphate acyltransferase: VO64_1503, VO64_3054.
* (S)-1-Pyrroline-5-carboxylate <=> L-Proline. L-Proline + NAD+ <=> (S)-1-Pyrroline-5-carboxylate + NADH + H+ (R01248, EC 1.5.1.2). Catalysed by pyrroline-5-carboxylate reductase: VO64_0524, VO64_2650.
* N6-Hydroxy-L-lysine <=> N6-Acetyl-N6-hydroxy-L-lysine. Acetyl-CoA + N6-Hydroxy-L-lysine <=> CoA + N6-Acetyl-N6-hydroxy-L-lysine (R03168, EC 2.3.1.102). Catalysed by acetyl CoA:N6-hydroxylysine acetyl transferase: VO64_2225.
* 3-(Methylthio)propanoyl-CoA <=> 3-(Methylthio)acryloyl-CoA. 3-(Methylthio)propanoyl-CoA + Acceptor <=> 3-(Methylthio)acryloyl-CoA + Reduced acceptor (R11130, EC 1.3.99.41). Catalysed by 3-(methylsulfanyl)propanoyl-CoA dehydrogenase: VO64_2493, VO64_2494, VO64_2496.
* Prephenate <=> 3-(4-Hydroxyphenyl)pyruvate. Prephenate + NAD+ <=> 3-(4-Hydroxyphenyl)pyruvate + CO2 + NADH + H+ (R01728, EC 1.3.1.12). Catalysed by cyclohexadieny/prephenate dehydrogenase / 3-phosphoshikimate 1-carboxyvinyltransferase: VO64_4769.
* L-Ornithine <=> D-Ornithine (R00672, EC 5.1.1.10). Catalysed by amino-acid racemase: VO64_0376.
* L-Arogenate <=> L-Phenylalanine. L-Arogenate <=> L-Phenylalanine + H2O + CO2 (R00691, EC 4.2.1.51, 4.2.1.91). Catalysed by cyclohexadienyl dehydratase: VO64_4651; chorismate mutase / prephenate dehydratase: VO64_4767.
* L-Ornithine <=> Putrescine. L-Ornithine <=> Putrescine + CO2 (R00670, EC 4.1.1.17). Catalysed by ornithine decarboxylase: VO64_3892.
* Nitrate <=> Nitrite. Nitrate + Hydroquinone <=> Nitrite + Quinone + H2O (R09497, EC 1.7.5.1). Catalysed by nitrate reductase / nitrite oxidoreductase, alpha subunit: VO64_5427; nitrate reductase / nitrite oxidoreductase, beta subunit: VO64_5428; nitrate reductase gamma subunit: VO64_5430.
* Hexadecanoic acid <=> Palmitoyl-CoA. ATP + Hexadecanoic acid + CoA <=> AMP + Palmitoyl-CoA + Diphosphate (R01280, EC 6.2.1.3). Catalysed by long-chain-fatty-acid---CoA ligase: VO64_0635, VO64_1441, VO64_1683, VO64_1684.
* Ubiquinone + NADH + H+ => Ubiquinol + NAD+. Ubiquinone + NADH + H+ + 4 H+ <=> Ubiquinol + NAD+ + 4 H+ (R11945, EC 7.1.1.2). Catalysed by NADH-quinone oxidoreductase subunit A: VO64_0908; NADH-quinone oxidoreductase subunit B: VO64_0909; NADH-quinone oxidoreductase subunit E: VO64_0911; NADH-quinone oxidoreductase subunit F: VO64_0912; NADH-quinone oxidoreductase subunit G: VO64_0913; NADH-quinone oxidoreductase subunit H: VO64_0914; NADH-quinone oxidoreductase subunit I: VO64_0915; NADH-quinone oxidoreductase subunit J: VO64_0916; NADH-quinone oxidoreductase subunit K: VO64_0917; NADH-quinone oxidoreductase subunit L: VO64_0918; NADH-quinone oxidoreductase subunit M: VO64_0919; NADH-quinone oxidoreductase subunit N: VO64_0920; NADH-quinone oxidoreductase subunit C/D: VO64_0910.
* D-Ribose 5-phosphate <=> 5-Phospho-alpha-D-ribose 1-diphosphate. ATP + D-Ribose 5-phosphate <=> AMP + 5-Phospho-alpha-D-ribose 1-diphosphate (R01049, EC 2.7.6.1). Catalysed by ribose-phosphate pyrophosphokinase: VO64_3811.
* 2-Oxoadipate <=> Glutaryl-CoA. 2-Oxoadipate + CoA + NAD+ <=> Glutaryl-CoA + CO2 + NADH + H+ (R01933, EC 1.2.1.-). Catalysed by dihydrolipoyl dehydrogenase: VO64_1048, VO64_1465; 2-oxoglutarate dehydrogenase E2 component (dihydrolipoamide succinyltransferase): VO64_1466.
* 3-Dehydroshikimate <=> 3,4-Dihydroxybenzoate. 3-Dehydroshikimate <=> 3,4-Dihydroxybenzoate + H2O (R01627, EC 4.2.1.118). Catalysed by 3-dehydroshikimate dehydratase: VO64_2203.
* Malonyl-[acyl-carrier protein] + Hexadecanoyl-[acp] <=> 3-Oxostearoyl-[acp]. Hexadecanoyl-[acp] + Malonyl-[acyl-carrier protein] <=> 3-Oxostearoyl-[acp] + Acyl-carrier protein + CO2 (R07762, EC 2.3.1.179, 2.3.1.41). Catalysed by 3-oxoacyl-[acyl-carrier-protein] synthase I: VO64_1449, VO64_3504; 3-oxoacyl-[acyl-carrier-protein] synthase II: VO64_0357, VO64_1549, VO64_3501.
* 3-Oxostearoyl-[acp] <=> (3R)-3-Hydroxyoctadecanoyl-[acyl-carrier protein]. 3-Oxostearoyl-[acp] + NADPH + H+ <=> (3R)-3-Hydroxyoctadecanoyl-[acyl-carrier protein] + NADP+ (R07763, EC 1.1.1.100). Catalysed by 3-oxoacyl-[acyl-carrier protein] reductase: VO64_0638, VO64_1108, VO64_1551, VO64_1682, VO64_3502, VO64_3728, VO64_4203, VO64_4204, VO64_4895.
* (3R)-3-Hydroxyoctadecanoyl-[acyl-carrier protein] <=> (2E)-Octadecenoyl-[acp]. (3R)-3-Hydroxyoctadecanoyl-[acyl-carrier protein] <=> (2E)-Octadecenoyl-[acp] + H2O (R07764, EC 2.3.1.-, 4.2.1.-). Catalysed by 3-hydroxyacyl-[acyl-carrier-protein] dehydratase: VO64_4440.
* Retinol <=> Retinal. Retinol + NAD+ <=> Retinal + NADH + H+ (R02124, EC 1.1.1.1). Catalysed by S-(hydroxymethyl)glutathione dehydrogenase / alcohol dehydrogenase: VO64_4456.
* CoA <=> Acyl-carrier protein. CoA + Apo-[acyl-carrier protein] <=> Adenosine 3',5'-bisphosphate + Acyl-carrier protein (R01625, EC 2.7.8.7). Catalysed by enterobactin synthetase component D / holo-[acyl-carrier protein] synthase: VO64_1569.
* Acyl-carrier protein <=> Pantetheine 4'-phosphate. Acyl-carrier protein + H2O <=> Pantetheine 4'-phosphate + Apo-[acyl-carrier protein] (R01623, EC 3.1.4.14). Catalysed by acyl carrier protein phosphodiesterase: VO64_4540.
* Pantetheine 4'-phosphate <=> Dephospho-CoA. Dephospho-CoA + H2O <=> Pantetheine 4'-phosphate + AMP (R03036, EC 3.6.1.9). Catalysed by nucleoside triphosphate diphosphatase: VO64_5032.
* Acetoacetyl-CoA <=> Acetoacetate. Succinyl-CoA + Acetoacetate <=> Succinate + Acetoacetyl-CoA (R00410, EC 2.8.3.5). Catalysed by 3-oxoacid CoA-transferase subunit A: VO64_5330; 3-oxoacid CoA-transferase subunit B: VO64_5329.
* Acetoacetyl-CoA <=> Acetoacetate. ATP + Acetoacetate + CoA <=> AMP + Diphosphate + Acetoacetyl-CoA (R01357, EC 6.2.1.16). Catalysed by acetoacetyl-CoA synthetase: VO64_0722.
* (S)-3-Hydroxybutanoyl-CoA <=> (R)-3-Hydroxybutanoyl-CoA (R03276, EC 5.1.2.3). Catalysed by 3-hydroxyacyl-CoA dehydrogenase / enoyl-CoA hydratase / 3-hydroxybutyryl-CoA epimerase: VO64_1506; 3-hydroxyacyl-CoA dehydrogenase / enoyl-CoA hydratase / 3-hydroxybutyryl-CoA epimerase / enoyl-CoA isomerase: VO64_4695.
* (R)-3-Hydroxybutanoyl-CoA <=> Poly-beta-hydroxybutyrate. n (R)-3-Hydroxybutanoyl-CoA <=> Poly-beta-hydroxybutyrate + n CoA (R04254, EC 2.3.1.304). Catalysed by poly[(R)-3-hydroxyalkanoate] polymerase subunit PhaC: VO64_3470, VO64_3472.
* Crotonoyl-CoA <=> Butanoyl-CoA. Butanoyl-CoA + NAD+ <=> Crotonoyl-CoA + NADH + H+ (R01171, EC 1.3.1.44). Catalysed by enoyl-[acyl-carrier protein] reductase / trans-2-enoyl-CoA reductase (NAD+): VO64_4743.
* 3-Oxopropanoate <=> beta-Alanine. L-Alanine + 3-Oxopropanoate <=> Pyruvate + beta-Alanine (R00907, EC 2.6.1.18). Catalysed by beta-alanine--pyruvate transaminase: VO64_1159, VO64_3750.
* 3-Oxopropanoate <=> beta-Alanine. beta-Alanine + 2-Oxoglutarate <=> 3-Oxopropanoate + L-Glutamate (R00908, EC 2.6.1.19). Catalysed by 4-aminobutyrate aminotransferase / (S)-3-amino-2-methylpropionate transaminase / 5-aminovalerate transaminase: VO64_4245.
* Propanoyl-CoA <=> Propanoyl phosphate. Propanoyl-CoA + Orthophosphate <=> Propanoyl phosphate + CoA (R00921, EC 2.3.1.8). Catalysed by phosphate acetyltransferase: VO64_3844.
* Propanoyl-CoA <=> 2-Methylacetoacetyl-CoA. Propanoyl-CoA + Acetyl-CoA <=> CoA + 2-Methylacetoacetyl-CoA (R00927, EC 2.3.1.16). Catalysed by acetyl-CoA acyltransferase: VO64_4696, VO64_5223.
* Propanoyl-CoA <=> Enzyme N6-(S-propyldihydrolipoyl)lysine. Propanoyl-CoA + Enzyme N6-(dihydrolipoyl)lysine <=> CoA + Enzyme N6-(S-propyldihydrolipoyl)lysine (R10998, EC 2.3.1.168). Catalysed by 2-oxoisovalerate dehydrogenase E2 component (dihydrolipoyl transacylase): VO64_1047.
* 2,5-Dichloro-4-oxohex-2-enedioate <=> 2,5-Dichloro-carboxymethylenebut-2-en-4-olide. 2,5-Dichloro-carboxymethylenebut-2-en-4-olide + H2O <=> 2,5-Dichloro-4-oxohex-2-enedioate (R06835, EC 3.1.1.45). Catalysed by carboxymethylenebutenolidase: VO64_0579.
* Fumarate <=> L-Aspartate. L-Aspartate <=> Fumarate + Ammonia (R00490, EC 4.3.1.1). Catalysed by aspartate ammonia-lyase: VO64_2952.
* L-Glutamate <=> L-Glutamine. L-Glutamine + H2O <=> L-Glutamate + Ammonia (R00256, EC 3.5.1.2, 3.5.1.38, 6.3.5.5). Catalysed by glutaminase: VO64_5658; carbamoyl-phosphate synthase large subunit: VO64_2108; carbamoyl-phosphate synthase small subunit: VO64_2109; glutamin-(asparagin-)ase: VO64_1240.
* 2-Oxoglutaramate <=> 2-Oxoglutarate. 2-Oxoglutaramate + H2O <=> 2-Oxoglutarate + Ammonia (R00269, EC 3.5.1.3). Catalysed by omega-amidase: VO64_1932.
* L-Glutamate <=> D-Glutamate (R00260, EC 5.1.1.3). Catalysed by glutamate racemase: VO64_3820.
* 2-Oxoglutarate <=> L-Glutamate. 2 L-Glutamate + NADP+ <=> L-Glutamine + 2-Oxoglutarate + NADPH + H+ (R00114, EC 1.4.1.13). Catalysed by glutamate synthase (NADPH) large chain: VO64_3492; glutamate synthase (NADPH) small chain: VO64_3493.
* L-Glutamate <=> (S)-1-Pyrroline-5-carboxylate. (S)-1-Pyrroline-5-carboxylate + NAD+ + 2 H2O <=> L-Glutamate + NADH + H+ (R00707, EC 1.2.1.88). Catalysed by RHH-type transcriptional regulator, proline utilization regulon repressor / proline dehydrogenase / delta 1-pyrroline-5-carboxylate dehydrogenase: VO64_3532.
* 2-Oxoglutarate <=> L-Glutamate. L-Glutamate + NAD+ + H2O <=> 2-Oxoglutarate + Ammonia + NADH + H+ (R00243, EC 1.4.1.2). Catalysed by glutamate dehydrogenase: VO64_0615.
* Glyoxylate <=> 2-Hydroxy-3-oxopropanoate. 2 Glyoxylate <=> 2-Hydroxy-3-oxopropanoate + CO2 (R00013, EC 4.1.1.47). Catalysed by tartronate-semialdehyde synthase: VO64_1485.
* Glyoxylate <=> Glycolate. Glycolate + NADP+ <=> Glyoxylate + NADPH + H+ (R00465, EC 1.1.1.79). Catalysed by glyoxylate/hydroxypyruvate/2-ketogluconate reductase: VO64_4044.
* (4R)-4-Hydroxy-2-oxoglutarate <=> L-erythro-4-Hydroxyglutamate. L-erythro-4-Hydroxyglutamate + 2-Oxoglutarate <=> (4R)-4-Hydroxy-2-oxoglutarate + L-Glutamate (R05052, EC 2.6.1.1). Catalysed by aspartate aminotransferase: VO64_5075.
* L-erythro-4-Hydroxyglutamate <=> L-1-Pyrroline-3-hydroxy-5-carboxylate. L-1-Pyrroline-3-hydroxy-5-carboxylate + NAD+ + 2 H2O <=> L-erythro-4-Hydroxyglutamate + NADH + H+ (R04444, EC 1.2.1.88). Catalysed by RHH-type transcriptional regulator, proline utilization regulon repressor / proline dehydrogenase / delta 1-pyrroline-5-carboxylate dehydrogenase: VO64_3532.
* L-erythro-4-Hydroxyglutamate <=> L-1-Pyrroline-3-hydroxy-5-carboxylate. L-1-Pyrroline-3-hydroxy-5-carboxylate + NADP+ + 2 H2O <=> L-erythro-4-Hydroxyglutamate + NADPH + H+ (R04445, EC 1.2.1.88). Catalysed by RHH-type transcriptional regulator, proline utilization regulon repressor / proline dehydrogenase / delta 1-pyrroline-5-carboxylate dehydrogenase: VO64_3532.
* L-erythro-4-Hydroxyglutamate <=> L-4-Hydroxyglutamate semialdehyde. L-erythro-4-Hydroxyglutamate + NADH + H+ <=> L-4-Hydroxyglutamate semialdehyde + NAD+ + H2O (R05051, EC 1.2.1.88). Catalysed by RHH-type transcriptional regulator, proline utilization regulon repressor / proline dehydrogenase / delta 1-pyrroline-5-carboxylate dehydrogenase: VO64_3532.
* Pyridoxine <=> Pyridoxine phosphate. ATP + Pyridoxine <=> ADP + Pyridoxine phosphate (R01909, EC 2.7.1.35). Catalysed by pyridoxine kinase: VO64_2983.
* Hydroxypyruvate <=> 2-Hydroxy-3-oxopropanoate (R01394, EC 5.3.1.22). Catalysed by hydroxypyruvate isomerase: VO64_1486, VO64_5556.
* Glycine <=> L-Threonine. L-Threonine <=> Glycine + Acetaldehyde (R00751, EC 4.1.2.48). Catalysed by threonine aldolase: VO64_1599, VO64_2536.
* Ammonia <=> Carbamoyl phosphate. ATP + Ammonia + HCO3- <=> ADP + Carbamoyl phosphate + H2O (R00150, EC 2.7.2.2). Catalysed by carbamate kinase: VO64_1737.
* alpha-Aminopropiononitrile <=> Alanine. alpha-Aminopropiononitrile + 2 H2O <=> Alanine + Ammonia (R03542, EC 3.5.5.1). Catalysed by nitrilase: VO64_0042.
* gamma-Amino-gamma-cyanobutanoate <=> Glutamate. gamma-Amino-gamma-cyanobutanoate + 2 H2O <=> Glutamate + Ammonia (R01887, EC 3.5.5.1). Catalysed by nitrilase: VO64_0042.
* Oxaloacetate <=> Pyruvate. Oxaloacetate <=> Pyruvate + CO2 (R00217, EC 4.1.1.112). Catalysed by oxaloacetate decarboxylase: VO64_0355.
* Acetate <=> Acetyl adenylate. ATP + Acetate <=> Diphosphate + Acetyl adenylate (R00316, EC 6.2.1.1). Catalysed by acetyl-CoA synthetase: VO64_0259, VO64_1616, VO64_2087.
* Acetyl adenylate <=> Acetyl-CoA. Acetyl adenylate + CoA <=> AMP + Acetyl-CoA (R00236, EC 6.2.1.1). Catalysed by acetyl-CoA synthetase: VO64_0259, VO64_1616, VO64_2087.
* Acetaldehyde <=> Acetate. Acetaldehyde + NAD+ + H2O <=> Acetate + NADH + H+ (R00710, EC 1.2.1.3). Catalysed by aldehyde dehydrogenase (NAD+): VO64_0317, VO64_1158.
* Acetaldehyde <=> Acetate. Acetaldehyde + NADP+ + H2O <=> Acetate + NADPH + H+ (R00711, EC 1.2.1.-). Catalysed by aldehyde dehydrogenase: VO64_2313.
* Acetaldehyde <=> Phosphonoacetaldehyde. Phosphonoacetaldehyde + H2O <=> Acetaldehyde + Orthophosphate (R00747, EC 3.11.1.1). Catalysed by phosphonoacetaldehyde hydrolase: VO64_0990.
* D-Ribose 1,5-bisphosphate <=> 5-Phospho-alpha-D-ribose 1-diphosphate. D-Ribose 1,5-bisphosphate + ATP <=> 5-Phospho-alpha-D-ribose 1-diphosphate + ADP (R06836, EC 2.7.4.23). Catalysed by ribose 1,5-bisphosphokinase: VO64_4879.
* Pyruvate <=> Acetyl-CoA. Pyruvate + CoA + NAD+ <=> Acetyl-CoA + CO2 + NADH + H+ (R00209, EC 1.2.1.104). Catalysed by pyruvate dehydrogenase E1 component: VO64_0999, VO64_3540; dihydrolipoyl dehydrogenase: VO64_1048, VO64_1465; pyruvate dehydrogenase E2 component (dihydrolipoyllysine-residue acetyltransferase): VO64_0801, VO64_3539.
* Pyruvate <=> (R)-Lactate. (R)-Lactate + Acceptor <=> Pyruvate + Reduced acceptor (R00297, EC 1.1.99.6). Catalysed by D-lactate dehydrogenase: VO64_2122.
* Pyruvate <=> (R)-Lactate. (R)-Lactate + NAD+ <=> Pyruvate + NADH + H+ (R00704, EC 1.1.1.28). Catalysed by D-lactate dehydrogenase: VO64_0868.
* Pyruvate <=> L-Cysteine. L-Cysteine + H2O <=> Hydrogen sulfide + Pyruvate + Ammonia (R00782, EC 4.4.1.1, 4.4.1.13, 4.4.1.28). Catalysed by cystathionine gamma-lyase: VO64_0544; cysteine-S-conjugate beta-lyase: VO64_0116; L-cysteine desulfidase: VO64_4490.
* L-Cystine <=> Thiocysteine. L-Cystine + H2O <=> Pyruvate + Ammonia + Thiocysteine (R02408, EC 4.4.1.1, 4.4.1.13). Catalysed by cystathionine gamma-lyase: VO64_0544; cysteine-S-conjugate beta-lyase: VO64_0116.
* L-Cysteate <=> 3-Sulfopyruvate. L-Cysteate + 2-Oxoglutarate <=> 3-Sulfopyruvate + L-Glutamate (R02433, EC 2.6.1.1). Catalysed by aspartate aminotransferase: VO64_5075.
* D-Alanine <=> D-Alanyl-D-alanine. ATP + 2 D-Alanine <=> ADP + Orthophosphate + D-Alanyl-D-alanine (R01150, EC 6.3.2.4). Catalysed by D-alanine-D-alanine ligase: VO64_3781, VO64_4028.
* Pyruvate <=> Mercaptopyruvate. Mercaptopyruvate + Thioredoxin <=> Hydrogen sulfide + Pyruvate + Thioredoxin disulfide (R03105, EC 2.8.1.2). Catalysed by thiosulfate/3-mercaptopyruvate sulfurtransferase: VO64_2671, VO64_3582.
* L-Cysteine <=> D-Cysteine (R00903, EC 5.1.1.10). Catalysed by amino-acid racemase: VO64_0376.
* D-Cysteine <=> Pyruvate. D-Cysteine + H2O <=> Hydrogen sulfide + Ammonia + Pyruvate (R01874, EC 4.4.1.15). Catalysed by D-cysteine desulfhydrase: VO64_3300.
* Pyruvate <=> Acetate. Pyruvate + Ubiquinone + H2O <=> Acetate + Ubiquinol + CO2 (R03145, EC 1.2.5.1). Catalysed by pyruvate dehydrogenase (quinone): VO64_5743.
* 3-Sulfinylpyruvate <=> 3-Sulfino-L-alanine. 3-Sulfino-L-alanine + 2-Oxoglutarate <=> 3-Sulfinylpyruvate + L-Glutamate (R02619, EC 2.6.1.1). Catalysed by aspartate aminotransferase: VO64_5075.
* L-Cysteine + [Enzyme]-cysteine <=> [Enzyme]-S-sulfanylcysteine. [Enzyme]-cysteine + L-Cysteine <=> [Enzyme]-S-sulfanylcysteine + L-Alanine (R07460, EC 2.8.1.7). Catalysed by cysteine desulfurase: VO64_1358, VO64_1950.
* Mercaptopyruvate <=> L-Cysteine. L-Cysteine + 2-Oxoglutarate <=> Mercaptopyruvate + Glutamate (R00896, EC 2.6.1.1). Catalysed by aspartate aminotransferase: VO64_5075.
* Phosphoenolpyruvate <=> Pyruvate. Nucleoside triphosphate + Pyruvate <=> NDP + Phosphoenolpyruvate (R02320, EC 2.7.1.40). Catalysed by pyruvate kinase: VO64_1490, VO64_1825.
* Oxaloacetate <=> L-Aspartate. L-Aspartate + H2O + Oxygen <=> Oxaloacetate + Ammonia + Hydrogen peroxide (R00357, EC 1.4.3.16). Catalysed by L-aspartate oxidase: VO64_4599.
* Glyoxylate <=> Glycolate. Glycolate + NAD+ <=> Glyoxylate + NADH + H+ (R00717, EC 1.1.1.29). Catalysed by glycerate dehydrogenase: VO64_3999.
* 2-Oxoglutarate <=> Succinyl-CoA. 2-Oxoglutarate + CoA + NAD+ <=> Succinyl-CoA + CO2 + NADH + H+ (R08549, EC 1.2.1.105). Catalysed by 2-oxoglutarate dehydrogenase E1 component: VO64_1467; dihydrolipoyl dehydrogenase: VO64_1048, VO64_1465; 2-oxoglutarate dehydrogenase E2 component (dihydrolipoamide succinyltransferase): VO64_1466.
* D-Glutamate <=> D-Glutamine. D-Glutamine + H2O <=> D-Glutamate + Ammonia (R01579, EC 3.5.1.2, 3.5.1.38). Catalysed by glutaminase: VO64_5658; glutamin-(asparagin-)ase: VO64_1240.
* L-Glutamine <=> D-Glutamine (R00579, EC 5.1.1.10). Catalysed by amino-acid racemase: VO64_0376.
* (3S)-Citramalyl-CoA <=> Itaconyl-CoA. (3S)-Citramalyl-CoA <=> Itaconyl-CoA + H2O (R02491, EC 4.2.1.56). Catalysed by itaconyl-CoA hydratase / mesaconyl-C4 CoA hydratase: VO64_0589.
* (3S)-Citramalyl-CoA <=> (S)-2-Methylmalate. Succinyl-CoA + (S)-2-Methylmalate <=> Succinate + (3S)-Citramalyl-CoA (R03154, EC 2.8.3.22). Catalysed by itaconate CoA-transferase: VO64_0586.
* Long-chain acyl-[acyl-carrier protein] <=> 5'-Methylthioadenosine. Acyl-[acyl-carrier protein] + S-Adenosyl-L-methionine <=> Acyl-carrier protein + 5'-Methylthioadenosine + N-Acyl-L-homoserine lactone (R08940, EC 2.3.1.184). Catalysed by acyl homoserine lactone synthase: VO64_0332.
* 5'-Methylthioadenosine <=> 5'-S-Methyl-5'-thioinosine. 5'-Methylthioadenosine + H2O <=> 5'-S-Methyl-5'-thioinosine + Ammonia (R09660, EC 3.5.4.31). Catalysed by 5-methylthioadenosine/S-adenosylhomocysteine deaminase: VO64_4762.
* Succinate semialdehyde <=> 2,4-Dihydroxyhept-2-enedioate. Succinate semialdehyde + Pyruvate <=> 2,4-Dihydroxyhept-2-enedioate (R01647, EC 4.1.2.52). Catalysed by 4-hydroxy-2-oxoheptanedioate aldolase: VO64_1102.
* 2-Methylpropanoyl-CoA <=> 2-Methylprop-2-enoyl-CoA. 2-Methylpropanoyl-CoA + Acceptor <=> 2-Methylprop-2-enoyl-CoA + Reduced acceptor (R02661, EC 1.3.8.1, 1.3.8.7). Catalysed by butyryl-CoA dehydrogenase: VO64_0262; acyl-CoA dehydrogenase: VO64_0588, VO64_0965, VO64_4967.
* 2-Methylprop-2-enoyl-CoA <=> (S)-3-Hydroxyisobutyryl-CoA. 2-Methylprop-2-enoyl-CoA + H2O <=> (S)-3-Hydroxyisobutyryl-CoA (R04224, EC 4.2.1.17). Catalysed by enoyl-CoA hydratase: VO64_0263; 3-hydroxyacyl-CoA dehydrogenase / enoyl-CoA hydratase / 3-hydroxybutyryl-CoA epimerase: VO64_1506; 3-hydroxyacyl-CoA dehydrogenase / enoyl-CoA hydratase / 3-hydroxybutyryl-CoA epimerase / enoyl-CoA isomerase: VO64_4695.
* (S)-3-Hydroxyisobutyrate <=> (S)-Methylmalonate semialdehyde. (S)-3-Hydroxyisobutyrate + NAD+ <=> (S)-Methylmalonate semialdehyde + NADH + H+ (R05066, EC 1.1.1.31). Catalysed by 3-hydroxyisobutyrate dehydrogenase: VO64_2043.
* (S)-Methylmalonate semialdehyde <=> Propanoyl-CoA. (S)-Methylmalonate semialdehyde + CoA + NAD+ <=> Propanoyl-CoA + CO2 + NADH + H+ (R00935, EC 1.2.1.27). Catalysed by malonate-semialdehyde dehydrogenase (acetylating) / methylmalonate-semialdehyde dehydrogenase: VO64_2044, VO64_3751, VO64_5498.
* (S)-Methylmalonate semialdehyde <=> Methylmalonate. (S)-Methylmalonate semialdehyde + NAD+ + H2O <=> Methylmalonate + NADH + H+ (R03869, EC 1.2.1.3). Catalysed by aldehyde dehydrogenase (NAD+): VO64_0317, VO64_1158.
* (S)-Methylmalonate semialdehyde <=> L-3-Aminoisobutanoate. L-Alanine + (S)-Methylmalonate semialdehyde <=> Pyruvate + L-3-Aminoisobutanoate (R04187, EC 2.6.1.18). Catalysed by beta-alanine--pyruvate transaminase: VO64_1159, VO64_3750.
* (S)-Methylmalonate semialdehyde <=> L-3-Aminoisobutanoate. L-3-Aminoisobutanoate + 2-Oxoglutarate <=> (S)-Methylmalonate semialdehyde + L-Glutamate (R04188, EC 2.6.1.22). Catalysed by 4-aminobutyrate aminotransferase / (S)-3-amino-2-methylpropionate transaminase / 5-aminovalerate transaminase: VO64_4245.
* 2-Methylpropanoyl-CoA <=> [Dihydrolipoyllysine-residue (2-methylpropanoyl)transferase] S-(2-methylpropanoyl)dihydrolipoyllysine. 2-Methylpropanoyl-CoA + Enzyme N6-(dihydrolipoyl)lysine <=> CoA + [Dihydrolipoyllysine-residue (2-methylpropanoyl)transferase] S-(2-methylpropanoyl)dihydrolipoyllysine (R02662, EC 2.3.1.168). Catalysed by 2-oxoisovalerate dehydrogenase E2 component (dihydrolipoyl transacylase): VO64_1047.
* D-Phenylalanine <=> Phenylpyruvate. D-Phenylalanine + H2O + Quinone <=> Phenylpyruvate + Ammonia + Hydroquinone (R01374, EC 1.4.5.1). Catalysed by D-amino-acid dehydrogenase: VO64_2614, VO64_2859.
* Phenylpyruvate <=> 2-Hydroxyphenylacetate. Phenylpyruvate + Oxygen <=> 2-Hydroxyphenylacetate + CO2 (R01372, EC 1.13.11.27). Catalysed by 4-hydroxyphenylpyruvate dioxygenase: VO64_0388.
* 2-Phenylacetamide <=> Phenylacetic acid. 2-Phenylacetamide + H2O <=> Phenylacetic acid + Ammonia (R02540, EC 3.5.1.4). Catalysed by amidase: VO64_0144, VO64_0573, VO64_1629, VO64_4549.
* Phenylacetic acid <=> Phenylacetaldehyde. Phenylacetaldehyde + NAD+ + H2O <=> Phenylacetic acid + NADH + H+ (R02536, EC 1.2.1.39). Catalysed by phenylacetaldehyde dehydrogenase: VO64_1117.
* L-Phenylalanine <=> N-Acetyl-L-phenylalanine. Acetyl-CoA + L-Phenylalanine <=> CoA + N-Acetyl-L-phenylalanine (R00693, EC 2.3.1.53). Catalysed by L-phenylalanine/L-methionine N-acetyltransferase: VO64_0378.
* L-Phenylalanine <=> Phenethylamine. L-Phenylalanine <=> Phenethylamine + CO2 (R00699, EC 4.1.1.28). Catalysed by aromatic-L-amino-acid/L-tryptophan decarboxylase: VO64_4209.
* L-Phenylalanine <=> L-Tyrosine. Tetrahydrobiopterin + L-Phenylalanine + Oxygen <=> Dihydrobiopterin + L-Tyrosine + H2O (R01795, EC 1.14.16.1). Catalysed by phenylalanine-4-hydroxylase: VO64_5077.
* L-Tyrosine + 3,4-Dihydroxy-L-phenylalanine <=> Dopaquinone. 3,4-Dihydroxy-L-phenylalanine + L-Tyrosine + Oxygen <=> Dopaquinone + 3,4-Dihydroxy-L-phenylalanine + H2O (R02078, EC 1.14.18.1). Catalysed by tyrosinase: VO64_2552.
* 4-Hydroxyphenylacetaldehyde <=> 4-Hydroxyphenylacetate. 4-Hydroxyphenylacetaldehyde + NAD+ + H2O <=> 4-Hydroxyphenylacetate + NADH + H+ (R02695, EC 1.2.1.39). Catalysed by phenylacetaldehyde dehydrogenase: VO64_1117.
* 4-Hydroxyphenylacetate <=> 3,4-Dihydroxyphenylacetate. 4-Hydroxyphenylacetate + Oxygen + NADH + H+ <=> 3,4-Dihydroxyphenylacetate + NAD+ + H2O (R02698, EC 1.14.14.9). Catalysed by 4-hydroxyphenylacetate 3-hydroxylase, reductase component: VO64_1114; 4-hydroxyphenylacetate 3-monooxygenase: VO64_1115.
* Mandelonitrile <=> Prunasin. Prunasin + H2O <=> Mandelonitrile + D-Glucose (R02558, EC 3.2.1.21). Catalysed by beta-glucosidase: VO64_4553.
* Prunasin <=> Amygdalin. Prunasin + D-Glucose <=> Amygdalin + H2O (R02985, EC 3.2.1.21). Catalysed by beta-glucosidase: VO64_4553.
* Quercetin <=> Isoquercitrin. Isoquercitrin + H2O <=> Quercetin + beta-D-Glucose (R13065, EC 3.2.1.21). Catalysed by beta-glucosidase: VO64_4553.
* Itaconate <=> Itaconyl-CoA. ATP + Itaconate + CoA <=> ADP + Orthophosphate + Itaconyl-CoA (R02404, EC 6.2.1.5). Catalysed by succinyl-CoA synthetase alpha subunit: VO64_1463; succinyl-CoA synthetase beta subunit: VO64_1464.
* Itaconate <=> Itaconyl-CoA. Succinyl-CoA + Itaconate <=> Succinate + Itaconyl-CoA (R02407, EC 2.8.3.-). Catalysed by itaconate CoA-transferase: VO64_0586.
* 2-Deoxy-5-keto-D-gluconic acid 6-phosphate <=> 2-Deoxy-5-keto-D-gluconic acid. 2-Deoxy-5-keto-D-gluconic acid + ATP <=> 2-Deoxy-5-keto-D-gluconic acid 6-phosphate + ADP (R05661, EC 2.7.1.92). Catalysed by 5-dehydro-2-deoxygluconokinase: VO64_5686.
* D-Ribulose 5-phosphate <=> D-Ribulose. ATP + D-Ribulose <=> ADP + D-Ribulose 5-phosphate (R01526, EC 2.7.1.16). Catalysed by ribulokinase: VO64_1077.
* GTP <=> GMP. GTP + H2O <=> GMP + Diphosphate (R00426, EC 3.6.1.9). Catalysed by nucleoside triphosphate diphosphatase: VO64_5032.
* GTP <=> Guanosine 3'-diphosphate 5'-triphosphate. ATP + GTP <=> AMP + Guanosine 3'-diphosphate 5'-triphosphate (R00429, EC 2.7.6.5). Catalysed by GTP pyrophosphokinase: VO64_5031; GTP diphosphokinase / guanosine-3',5'-bis(diphosphate) 3'-diphosphatase: VO64_2884.
